One subsystem of Path2Models BMID000000142209, a genome-scale metabolic model of Shimwellia blattae (strain ATCC 29907 / DSM 4481 / JCM 1650 / NBRC 105725 / CDC 9005-74): 4 reactions and 6 genes.
The model assigns no subsystems; reactions are grouped by the KEGG pathway of their KEGG reaction, so a group may be only a fragment of its pathway. Arrows are two-way because the pipeline did not curate directions.

1. R08034, EC 1.12.7.2, 1.12.99.6, 1.2.7.1, 1.2.7.4, 1.2.99.2, 2.1.1.245
   2,4-Diamino-6-nitrotoluene ⇌ 2,4-Diamino-6-hydroxylaminotoluene  (intracellular)
   Genes: EBL_c18320 or EBL_c18350
   KEGG R08034

2. R08042, EC 1.-.-.-
   H2O + 2-hydroxylamino-4,6-dinitrotoluene + 2 NAD(+) ⇌ 2 H(+) + 2 NADH(2-) + 2,4,6-trinitrotoluene  (intracellular)
   Genes: EBL_c00240 or EBL_c22880 or EBL_c25590 or EBL_c29670
   KEGG R08042

3. R08017, EC 1.-.-.-
   2 H(+) + 2 NADH(2-) + 2,4,6-trinitrotoluene ⇌ 4-hydroxylamino-2,6-dinitrotoluene + H2O + 2 NAD(+)  (intracellular)
   Genes: EBL_c00240 or EBL_c22880 or EBL_c25590 or EBL_c29670
   KEGG R08017

4. R08014, EC 1.-.-.-, 1.7.1.-
   2 H(+) + 2,4,6-trinitrotoluene + 2 NADPH ⇌ 4-hydroxylamino-2,6-dinitrotoluene + H2O + 2 NADP(+)  (intracellular)
   Genes: EBL_c00240 or EBL_c22880 or EBL_c25590 or EBL_c29670
   KEGG R08014

Subsystem: Nitrotoluene degradation